Lactobacillus parabuchneri strain FAM23165 (Tjmoutinho/Lactobacillus): Pentose phosphate pathway
Organism: Lentilactobacillus parabuchneri
16 reactions and 25 genes.
The model file names no subsystems; reactions are grouped by the subsystem or pathway that their identifiers have in BiGG, VMH, KEGG or MetaCyc, so a group may be only a fragment of its pathway.

1. beta-D-Glucose:NAD+ 1-oxoreductase, EC 1.1.1.118, 1.1.1.47
   NAD + beta-D-Glucose ⇌ NADH + H+ + Gluconolactone  (cytosol)
   Genes: 152331_._21_._peg_._865 or 152331_._21_._peg_._865

2. beta-D-Glucose:NADP+ 1-oxoreductase, EC 1.1.1.119, 1.1.1.47
   NADP + beta-D-Glucose ⇌ NADPH + H+ + Gluconolactone  (cytosol)
   Genes: 152331_._21_._peg_._865 or 152331_._21_._peg_._865

3. ATP:D-ribose 5-phosphotransferase, EC 2.7.1.15
   ATP + D-Ribose ⇌ ADP + H+ + ribose-5-phosphate  (cytosol)
   Genes: 152331_._21_._peg_._237 or 152331_._21_._peg_._928 or 152331_._21_._peg_._934

4. ATP:D-ribose-5-phosphate diphosphotransferase, EC 2.7.6.1
   ATP + ribose-5-phosphate ⇌ AMP + H+ + PRPP  (cytosol)
   Genes: 152331_._21_._peg_._1821 or 152331_._21_._peg_._240

5. D-Ribose 1,5-phosphomutase, EC 5.4.2.2, 5.4.2.7
   Ribose 1-phosphate ⇌ ribose-5-phosphate  (cytosol)
   Genes: 152331_._21_._peg_._1738 or 152331_._21_._peg_._2085

6. ATP:2-dehydro-3-deoxy-D-gluconate 6-phosphotransferase, EC 2.7.1.178, 2.7.1.45
   ATP + 2-keto-3-deoxygluconate ⇌ ADP + H+ + 2-Keto-3-deoxy-6-phosphogluconate  (cytosol)
   Genes: 152331_._21_._peg_._1371 or 152331_._21_._peg_._425

7. 2-dehydro-3-deoxy-D-gluconate-6-phosphate D-glyceraldehyde-3-phosphate-lyase, EC 4.1.2.-, 4.1.2.14
   2-Keto-3-deoxy-6-phosphogluconate ⇌ Pyruvate + Glyceraldehyde3-phosphate  (cytosol)
   Genes: (152331_._21_._peg_._913 or 152331_._21_._peg_._965) and (152331_._21_._peg_._913 or 152331_._21_._peg_._965)

8. 2-deoxy-D-ribose-5-phosphate acetaldehyde-lyase (D-glyceraldehyde-3-phosphate-forming), EC 4.1.2.4
   deoxyribose-5-phosphate ⇌ Acetaldehyde + Glyceraldehyde3-phosphate  (cytosol)
   Genes: 152331_._21_._peg_._1737 or 152331_._21_._peg_._932

9. 2-Deoxy-D-ribose 1-phosphate 1,5-phosphomutase, EC 5.4.2.7
   deoxyribose-1-phosphate ⇌ deoxyribose-5-phosphate  (cytosol)
   Genes: 152331_._21_._peg_._1738

10. Deoxyribokinase, EC 2.7.1.15
   ADP + H+ + deoxyribose-5-phosphate ⇌ ATP + Thyminose  (cytosol)
   Genes: 152331_._21_._peg_._237 or 152331_._21_._peg_._928 or 152331_._21_._peg_._934

11. ATP:D-Gluconate 6-phosphotransferase, EC 2.7.1.12
   ATP + GLCN ⇌ ADP + H+ + 6-Phospho-D-gluconate  (cytosol)
   Genes: (152331_._21_._peg_._1307 or 152331_._21_._peg_._1759) or (152331_._21_._peg_._1307 or 152331_._21_._peg_._1759)

12. 6-Phospho-D-gluconate:NADP+ 2-oxidoreductase (decarboxylating), EC 1.1.1.351, 1.1.1.44
   NADP + 6-Phospho-D-gluconate → NADPH + CO2 + D-Ribulose5-phosphate  (cytosol)
   Genes: 152331_._21_._peg_._1243 or 152331_._21_._peg_._1295

13. D-Ribulose-5-phosphate 3-epimerase, EC 5.1.3.1
   D-Ribulose5-phosphate ⇌ D-Xylulose5-phosphate  (cytosol)
   Genes: 152331_._21_._peg_._2352

14. D-Xylulose 5-phosphate D-glyceraldehyde-3-phosphate-lyase (adding phosphate; acetyl-phosphate-forming), EC 4.1.2.22, 4.1.2.9
   Phosphate + D-Xylulose5-phosphate → H2O + Glyceraldehyde3-phosphate + Acetylphosphate  (cytosol)
   Genes: 152331_._21_._peg_._1267 or 152331_._21_._peg_._1438 or 152331_._21_._peg_._1439

15. beta-D-Glucose-6-phosphate:NADP+ 1-oxoreductase, EC 1.1.1.49
   NADP + beta-D-Glucose 6-phosphate ⇌ NADPH + H+ + 6-phospho-D-glucono-1-5-lactone  (cytosol)
   Genes: 152331_._21_._peg_._1244

16. 6-Phospho-D-glucono-1,5-lactone lactonohydrolase, EC 3.1.1.31
   H2O + 6-phospho-D-glucono-1-5-lactone → H+ + 6-Phospho-D-gluconate  (cytosol)
   Genes: 152331_._21_._peg_._1417 or 152331_._21_._peg_._983